Fructose and mannose metabolism in Staphylococcus epidermidis NIH06004
Subsystem of AGORA2 Staphylococcus epidermidis NIH06004, a genome-scale metabolic model of Staphylococcus epidermidis NIH06004, version 2.01. It holds 14 reactions and 28 genes.

1. ATP:erythritol 4-phosphotransferase (ETLPT)
   ATP + Erythritol <-> ADP + D-Erythritol 4-phosphate  (cytosol)
   Genes: glpK or HMPREF1389_RS08005

2. D-Fructose 1-Phosphate D-Glyceraldehyde-3-Phosphate-Lyase (FBA2), EC 4.1.2.13
   D-Fructose 1-phosphate <-> Dihydroxyacetone phosphate + D-Glyceraldehyde  (cytosol)
   Genes: HMPREF1389_RS01010

3. Triokinase (TRIOK), EC 2.7.1.28
   ATP + D-Glyceraldehyde -> ADP + Glyceraldehyde 3-phosphate + H+  (cytosol)
   Genes: HMPREF1389_RS05570 or WP_002456129.1 or HMPREF1389_RS11165 or WP_002456652.1

4. Fucokinase (FK), EC 2.7.1.52
   ATP + L-fucose -> ADP + L-Fucose 1-phosphate + H+  (cytosol)
   Genes: pfkB or HMPREF1389_RS05325

5. Hexokinase (D-Mannose:ATP) (HEX4), EC 2.7.1.1, 2.7.1.7
   ATP + D-Mannose -> ADP + H+ + D-Mannose 6-phosphate  (cytosol)

6. Mannose-6-Phosphate Isomerase (MAN6PI), EC 5.3.1.8
   D-Mannose 6-phosphate <-> D-Fructose 6-phosphate  (cytosol)
   Genes: (WP_001829908.1 or HMPREF1389_RS10025 or manA) or HMPREF1389_RS00915

7. ADP:D-fructose-6-phosphate 1-phosphotransferase (ADP1P)
   ADP + D-Fructose 6-phosphate <-> AMP + D-Fructose 1,6-bisphosphate + H+  (cytosol)
   Genes: HMPREF1389_RS10785 or WP_002456726.1 or WP_001832325.1

8. ITP:D-fructose-6-phosphate 1-phosphotransferase (ITPF6PT)
   D-Fructose 6-phosphate + ITP(3-) <-> D-Fructose 1,6-bisphosphate + H+ + IDP(3-)  (cytosol)
   Genes: EQW00_RS11005 or HMPREF1389_RS04630 or HMPREF1389_RS04635

9. UTP:D-Fructose-6-Phosphate 1-Phosphotransferase (r0191)
   D-Fructose 6-phosphate + UTP -> D-Fructose 1,6-bisphosphate + H+ + UDP  (cytosol)
   Genes: HMPREF1389_RS04630 or EQW00_RS11005 or HMPREF1389_RS04635

10. Phosphomannomutase (PMANM), EC 5.4.2.8
   D-Mannose 1-phosphate <-> D-Mannose 6-phosphate  (cytosol)
   Genes: HMPREF1389_RS10970

11. salicylaldehyde:NAD+ oxidoreductase (SCALDOR)
   H2O + NAD+ + Salicylaldehyde <-> 2 H+ + NADH + Salicylic acid, o-Hydroxybenzoic acid  (cytosol)
   Genes: EQW00_RS07295 or HMPREF1389_RS04065

12. xylose isomerase (XYLI2), EC 5.3.1.5
   D-glucose <-> D-Fructose  (cytosol)
   Genes: HMPREF1389_RS00265 or EQW00_RS09345 or HMPREF1389_RS06190 or WP_002505084.1

13. Hexokinase (D-Fructose:ATP) (HEX7), EC 2.7.1.1, 2.7.1.4
   ATP + D-Fructose -> ADP + D-Fructose 6-phosphate + H+  (cytosol)
   Genes: WP_002457063.1 or HMPREF1389_RS01740

14. UTP:D-Tagatose 6-phosphate 1-phosphotransferase (r0612)
   D-Tagatose 6-phosphate + UTP <-> H+ + D-Tagatose 1,6-biphosphate + UDP  (cytosol)
   Genes: HMPREF1389_RS04630 or EQW00_RS11005 or HMPREF1389_RS04635